Lactobacillus fructivorans KCTC 3543 (Tjmoutinho/Lactobacillus): Glycerolipid metabolism
Organism: Fructilactobacillus fructivorans
3 reactions and 7 genes.
The model file names no subsystems; reactions are grouped by the subsystem or pathway that their identifiers have in BiGG, VMH, KEGG or MetaCyc, so a group may be only a fragment of its pathway.

reaction | equation | compartment | EC | gene rule | PMID
rxn00762_c: glycerol:NAD+ 2-oxidoreductase | NAD + Glycerol <=> NADH + H+ + Glycerone | cytosol | 1.1.1.6 | 941770_._3_._peg_._924 or 941770_._3_._peg_._924 | -
rxn00615_c: ATP:glycerol 3-phosphotransferase | ATP + Glycerol <=> ADP + H+ + Glycerol-3-phosphate | cytosol | 2.7.1.30 | 941770_._3_._peg_._1275 or 941770_._3_._peg_._234 | -
rxn00763_c: Glycerol:NAD+ oxidoreductase | NAD + Glycerol <=> NADH + H+ + D-Glyceraldehyde | cytosol | 1.1.1.-, 1.1.1.1, 1.1.1.21 | 941770_._3_._peg_._1313 or 941770_._3_._peg_._406 or 941770_._3_._peg_._683 or 941770_._3_._peg_._954 | -

Genes: 941770_._3_._peg_._924, 941770_._3_._peg_._1275, 941770_._3_._peg_._234, 941770_._3_._peg_._1313, 941770_._3_._peg_._406, 941770_._3_._peg_._683, 941770_._3_._peg_._954